pairedModel_5D01_Kbase.sbml_6B07_Kbase (ashi198/FBA_analysis): Reactions with no subsystem (part 3 of 13)
Organism: an organism or community that the file does not name
2041 reactions.

- 2 Oxoglutarate + L Aspartate <=> L Glutamate + Oxaloacetate in the cytosol_0. L Aspartate 2 oxoglutarate aminotransferase, no gene assigned. PROTEIN_ASSOCIATION:((5D01.fsa_assembly.RAST.CDS.1322 or 5D01.fsa_assembly.RAST.CDS.3644 or 5D01.fsa_assembly.RAST.CDS.487 or 5D01.fsa_assembly.RAST.CDS.674 or 5D01.fsa_assembly.RAST.CDS.115 or 5D01.fsa_assembly.RAST.CDS.2171 or 5D01.fsa_assembly.RAST.CDS.4226) or 5D01.fsa_assembly.RAST.CDS.3410)
- GSH + H2O <=> L Glutamate + Cys Gly in the cytosol_0. glutathione gamma glutamylaminopeptidase, no gene assigned. PROTEIN_ASSOCIATION:(5D01.fsa_assembly.RAST.CDS.3367 or 5D01.fsa_assembly.RAST.CDS.1675)
- L Glutamine + Chorismate <=> L Glutamate + ADC in the cytosol_0. chorismate L glutamine aminotransferase, no gene assigned. PROTEIN_ASSOCIATION:(5D01.fsa_assembly.RAST.CDS.2176 or 5D01.fsa_assembly.RAST.CDS.1113)
- 2 Oxoglutarate + L Valine <=> L Glutamate + 3 Methyl 2 oxobutanoate in the cytosol_0. L Valine 2 oxoglutarate aminotransferase, no gene assigned. PROTEIN_ASSOCIATION:(5D01.fsa_assembly.RAST.CDS.2009 or 5D01.fsa_assembly.RAST.CDS.1083)
- 2 Oxoglutarate + L Leucine <=> L Glutamate + 4MOP in the cytosol_0. L Leucine 2 oxoglutarate aminotransferase, no gene assigned. PROTEIN_ASSOCIATION:(5D01.fsa_assembly.RAST.CDS.1083 or 5D01.fsa_assembly.RAST.CDS.2009)
- 2 L Glutamate + NADP <=> H plus + NADPH + 2 Oxoglutarate + L Glutamine in the cytosol_0. L Glutamate NADP plus oxidoreductase transaminating, no gene assigned. PROTEIN_ASSOCIATION:(5D01.fsa_assembly.RAST.CDS.1966 and (5D01.fsa_assembly.RAST.CDS.3696 or 5D01.fsa_assembly.RAST.CDS.3537 or 5D01.fsa_assembly.RAST.CDS.3005 or 5D01.fsa_assembly.RAST.CDS.3743 or 5D01.fsa_assembly.RAST.CDS.949 or 5D01.fsa_assembly.RAST.CDS.2928 or 5D01.fsa_assembly.RAST.CDS.1433 or 5D01.fsa_assembly.RAST.CDS.3457 or 5D01.fsa_assembly.RAST.CDS.47 or 5D01.fsa_assembly.RAST.CDS.1266 or 5D01.fsa_assembly.RAST.CDS.3658 or 5D01.fsa_assembly.RAST.CDS.1910 or 5D01.fsa_assembly.RAST.CDS.1969 or 5D01.fsa_assembly.RAST.CDS.2687 or 5D01.fsa_assembly.RAST.CDS.2912 or 5D01.fsa_assembly.RA
- 2 Oxoglutarate + phosphoserine <=> L Glutamate + 3 Phosphonooxypyruvate in the cytosol_0. 3 Phosphoserine 2 oxoglutarate aminotransferase, no gene assigned. PROTEIN_ASSOCIATION:5D01.fsa_assembly.RAST.CDS.2991
- L Glutamate <=> D Glutamate in the cytosol_0. glutamate racemase, no gene assigned. PROTEIN_ASSOCIATION:(5D01.fsa_assembly.RAST.CDS.2194 or 5D01.fsa_assembly.RAST.CDS.611)
- ATP + D Glutamate + UDP N acetylmuramoyl L alanine => H plus + ADP + Phosphate + UDP N acetylmuramoyl L alanyl D glutamate in the cytosol_0. UDP N acetylmuramoyl L alanine D glutamate ligaseADP forming, no gene assigned. PROTEIN_ASSOCIATION:5D01.fsa_assembly.RAST.CDS.330
- H plus + H2O + 4 Imidazolone 5 propanoate => N Formimino L glutamate in the cytosol_0. 4 imidazolone 5 propanoate amidohydrolase, no gene assigned. PROTEIN_ASSOCIATION:(5D01.fsa_assembly.RAST.CDS.2863 or 5D01.fsa_assembly.RAST.CDS.3864)
- H2O + N Formimino L glutamate <=> NH3 + N Formyl L glutamate in the cytosol_0. N Formimino L glutamate iminohydrolase, no gene assigned. PROTEIN_ASSOCIATION:(5D01.fsa_assembly.RAST.CDS.2862 or 5D01.fsa_assembly.RAST.CDS.3865)
- H2O + NAD + L Valine <=> H plus + NADH + NH3 + 3 Methyl 2 oxobutanoate in the cytosol_0. L Valine NAD plus oxidoreductasedeaminating, no gene assigned. PROTEIN_ASSOCIATION:5D01.fsa_assembly.RAST.CDS.757
- Biotinyl 5 AMP + Apo carboxylase <=> H plus + AMP + Holo carboxylase in the cytosol_0. Biotinyl 5 AMP apo carboxylase ligase AMP forming, no gene assigned. PROTEIN_ASSOCIATION:(5D01.fsa_assembly.RAST.CDS.454 or 5D01.fsa_assembly.RAST.CDS.3529)
- H2O + 1 Acyl sn glycero 3 phosphoglycerol octadecanoyl <=> H plus + Glycerophosphoglycerol + ocdca in the cytosol_0. Lysophospholipase L1 2 acylglycerophosphoglycerol n C18 0 periplasm, no gene assigned. PROTEIN_ASSOCIATION:5D01.fsa_assembly.RAST.CDS.1245
- 4 H plus + O2 + 4 Cytochrome c2 plus => 2 H2O + 4 Cytochrome c3 plus in the cytosol_0. Ferrocytochrome c oxygen oxidoreductase, no gene assigned. PROTEIN_ASSOCIATION:(5D01.fsa_assembly.RAST.CDS.288 or 5D01.fsa_assembly.RAST.CDS.4119 or 5D01.fsa_assembly.RAST.CDS.292)
- L Lactate + 2 Cytochrome c3 plus <=> 2 H plus + Pyruvate + 2 Cytochrome c2 plus in the cytosol_0. S Lactate ferricytochrome c 2 oxidoreductase, no gene assigned. PROTEIN_ASSOCIATION:(5D01.fsa_assembly.RAST.CDS.4113 or 5D01.fsa_assembly.RAST.CDS.97 or 5D01.fsa_assembly.RAST.CDS.558 or 5D01.fsa_assembly.RAST.CDS.2848 or 5D01.fsa_assembly.RAST.CDS.2397)
- Pyruvate + CTP => H plus + CDP + Phosphoenolpyruvate in the cytosol_0. CTP pyruvate 2 O phosphotransferase, no gene assigned. PROTEIN_ASSOCIATION:(5D01.fsa_assembly.RAST.CDS.2399 or 5D01.fsa_assembly.RAST.CDS.622 or 5D01.fsa_assembly.RAST.CDS.150)
- applipoprotein + phosphatidylethanolamine dihexadecanoyl <=> H plus + 2 Acyl sn glycero 3 phosphoethanolamine n C16 0 + Lipoprotein in the cytosol_0. apolipoprotein N acyltransferase phosphatidylethanolamine periplasm, no gene assigned. PROTEIN_ASSOCIATION:5D01.fsa_assembly.RAST.CDS.2824
- H2O + 2 hexadec 9 enoyl sn glycerol 3 phosphate <=> 2 H plus + hexadecenoate + Glycerol 3 phosphate in the cytosol_0. Lysophospholipase L2 2 acylglycerophosphotidate n C16 1, no gene assigned. PROTEIN_ASSOCIATION:5D01.fsa_assembly.RAST.CDS.1245
- H plus + L Tryptophan => CO2 + Tryptamine in the cytosol_0. L Tryptophan decarboxy lyase, no gene assigned. PROTEIN_ASSOCIATION:(5D01.fsa_assembly.RAST.CDS.778 or 5D01.fsa_assembly.RAST.CDS.745)
- H plus + Prephenate => H2O + CO2 + Phenylpyruvate in the cytosol_0. prephenate hydro lyase decarboxylating phenylpyruvate forming, no gene assigned. PROTEIN_ASSOCIATION:(5D01.fsa_assembly.RAST.CDS.820 or 5D01.fsa_assembly.RAST.CDS.793)
- O2 + Phenylpyruvate => CO2 + 2 Hydroxyphenylacetate in the cytosol_0. Phenylpyruvate oxygen oxidoreductase hydroxylating decarboxylating, no gene assigned. PROTEIN_ASSOCIATION:5D01.fsa_assembly.RAST.CDS.1256
- 2 Oxoglutarate + L Phenylalanine <=> L Glutamate + Phenylpyruvate in the cytosol_0. L Phenylalanine 2 oxoglutarate aminotransferase, no gene assigned. PROTEIN_ASSOCIATION:((5D01.fsa_assembly.RAST.CDS.2720 and 5D01.fsa_assembly.RAST.CDS.3410) or 5D01.fsa_assembly.RAST.CDS.2720 or 5D01.fsa_assembly.RAST.CDS.2160 or (5D01.fsa_assembly.RAST.CDS.674 or 5D01.fsa_assembly.RAST.CDS.115 or 5D01.fsa_assembly.RAST.CDS.2171 or 5D01.fsa_assembly.RAST.CDS.4226 or 5D01.fsa_assembly.RAST.CDS.1322 or 5D01.fsa_assembly.RAST.CDS.3644 or 5D01.fsa_assembly.RAST.CDS.487))
- 2 H2O + NADP + 1 Pyrroline 5 carboxylate <=> H plus + L Glutamate + NADPH in the cytosol_0. S 1 pyrroline 5 carboxylate NADP plus oxidoreductase, no gene assigned. PROTEIN_ASSOCIATION:5D01.fsa_assembly.RAST.CDS.1175
- Dihydropteroate + ATP + L Glutamate => H plus + ADP + Phosphate + Dihydrofolate in the cytosol_0. 7 8 dihydropteroate L glutamate ligase ADP forming, no gene assigned. PROTEIN_ASSOCIATION:(5D01.fsa_assembly.RAST.CDS.711 and 5D01.fsa_assembly.RAST.CDS.711)
- applipoprotein + Phosphatidylglycerol dihexadecanoyl <=> H plus + Lipoprotein + 2 Acyl sn glycero 3 phosphoglycerol hexadecanoyl in the cytosol_0. apolipoprotein N acyltransferase phosphatidylglycerol periplasm, no gene assigned. PROTEIN_ASSOCIATION:5D01.fsa_assembly.RAST.CDS.2824
- NADP + Glycerate <=> H plus + NADPH + Tartronate semialdehyde in the cytosol_0. Glycerate NADP plus oxidoreductase, no gene assigned. PROTEIN_ASSOCIATION:5D01.fsa_assembly.RAST.CDS.1363
- NADP + L Pipecolate <=> 2 H plus + NADPH + delta1 Piperideine 2 carboxylate in the cytosol_0. L Pipecolate NADP plus 2 oxidoreductase, no gene assigned. PROTEIN_ASSOCIATION:5D01.fsa_assembly.RAST.CDS.3838
- 2 H plus + phosphatidylserine didodecanoyl => CO2 + phosphatidylethanolamine didodecanoyl in the cytosol_0. Phosphatidylserine decarboxylase n C12 0, no gene assigned. PROTEIN_ASSOCIATION:5D01.fsa_assembly.RAST.CDS.2087
- NADP + R 3 Hydroxybutanoyl CoA <=> H plus + NADPH + Acetoacetyl CoA in the cytosol_0. 3 Hydroxybutanoyl CoA NADP plus oxidoreductase, no gene assigned. PROTEIN_ASSOCIATION:5D01.fsa_assembly.RAST.CDS.1006
- 2 H plus + NADH + But 2 enoyl acyl carrier protein => NAD + Butyryl ACP in the cytosol_0. Butyryl acyl carrier protein malonyl CoA C acyltransferasedecarboxylating oxoacyl and enoyl reducing, no gene assigned. PROTEIN_ASSOCIATION:(5D01.fsa_assembly.RAST.CDS.2809 or 5D01.fsa_assembly.RAST.CDS.1475 or 5D01.fsa_assembly.RAST.CDS.2169)
- H2O + 1 Acyl sn glycero 3 phosphoethanolamine tetradecanoyl <=> H plus + Glycerophosphoethanolamine + Myristic acid in the cytosol_0. Lysophospholipase L1 2 acylglycerophosphoethanolamine n C14 0 periplasm, no gene assigned. PROTEIN_ASSOCIATION:5D01.fsa_assembly.RAST.CDS.1245
- 2 H plus + Dianteisopentadecanoylphosphatidylserine => CO2 + Dianteisopentadecanoylphosphatidylethanolamine in the cytosol_0. anteisopentadecanoyl phosphatidylserine decarboxylase, no gene assigned. PROTEIN_ASSOCIATION:5D01.fsa_assembly.RAST.CDS.2087
- H plus + FAD + Decanoyl CoA <=> FADH2 + 2E Decenoyl CoA in the cytosol_0. Decanoyl CoA acceptor 2 3 oxidoreductase, no gene assigned. PROTEIN_ASSOCIATION:(5D01.fsa_assembly.RAST.CDS.2268 or (5D01.fsa_assembly.RAST.CDS.1110 or 5D01.fsa_assembly.RAST.CDS.2136 or 5D01.fsa_assembly.RAST.CDS.2623 or 5D01.fsa_assembly.RAST.CDS.2598 or 5D01.fsa_assembly.RAST.CDS.4061 or 5D01.fsa_assembly.RAST.CDS.3147 or 5D01.fsa_assembly.RAST.CDS.3310 or 5D01.fsa_assembly.RAST.CDS.4168 or 5D01.fsa_assembly.RAST.CDS.3437) or (5D01.fsa_assembly.RAST.CDS.2065 or 5D01.fsa_assembly.RAST.CDS.1481))
- S Hydroxydecanoyl CoA <=> H2O + 2E Decenoyl CoA in the cytosol_0. S Hydroxydecanoyl CoA hydro lyase, no gene assigned. PROTEIN_ASSOCIATION:((5D01.fsa_assembly.RAST.CDS.2349 or 5D01.fsa_assembly.RAST.CDS.1318 or 5D01.fsa_assembly.RAST.CDS.3388 or 5D01.fsa_assembly.RAST.CDS.4165 or 5D01.fsa_assembly.RAST.CDS.1460 or 5D01.fsa_assembly.RAST.CDS.935 or 5D01.fsa_assembly.RAST.CDS.2068 or 5D01.fsa_assembly.RAST.CDS.2063 or 5D01.fsa_assembly.RAST.CDS.2722 or 5D01.fsa_assembly.RAST.CDS.4236 or 5D01.fsa_assembly.RAST.CDS.2187) or 5D01.fsa_assembly.RAST.CDS.2948)
- H plus + ATP + dGMP <=> ADP + dGDP in the cytosol_0. ATP dGMP phosphotransferase, no gene assigned. PROTEIN_ASSOCIATION:5D01.fsa_assembly.RAST.CDS.3262
- ATP + dGDP <=> ADP + dGTP in the cytosol_0. ATP dGDP phosphotransferase, no gene assigned. PROTEIN_ASSOCIATION:5D01.fsa_assembly.RAST.CDS.2092
- H2O + dGTP => PPi + 2 H plus + dGMP in the cytosol_0. 2 Deoxyguanosine 5 triphosphate diphosphohydrolase, no gene assigned. PROTEIN_ASSOCIATION:5D01.fsa_assembly.RAST.CDS.2111
- NADP + GDP L rhamnose <=> H plus + NADPH + GDP 4 oxo L rhamnose in the cytosol_0. dTDP 6 deoxy L mannose NADP plus 4 oxidoreductase, no gene assigned. PROTEIN_ASSOCIATION:5D01.fsa_assembly.RAST.CDS.1952
- 2 H plus + phosphatidylserine dihexadec 9 enoyl => CO2 + phosphatidylethanolamine dihexadec 9enoyl in the cytosol_0. Phosphatidylserine decarboxylase n C16 1, no gene assigned. PROTEIN_ASSOCIATION:5D01.fsa_assembly.RAST.CDS.2087
- H plus + NADH + 1 Hydroxy 2 methyl 2 butenyl 4 diphosphate => H2O + NAD + DMAPP in the cytosol_0. R08210, no gene assigned. PROTEIN_ASSOCIATION:5D01.fsa_assembly.RAST.CDS.1567
- DMAPP + Isopentenyldiphosphate => PPi + H plus + Geranyldiphosphate in the cytosol_0. GPPSYN RXN, no gene assigned. PROTEIN_ASSOCIATION:Unknown
- H2O + L Kynurenine <=> H plus + L Alanine + Anthranilate in the cytosol_0. L Kynurenine hydrolase, no gene assigned. PROTEIN_ASSOCIATION:5D01.fsa_assembly.RAST.CDS.2594
- H2O + ala L Thr L <=> L Alanine + L Threonine in the cytosol_0. methionyl aminopeptidase, no gene assigned. PROTEIN_ASSOCIATION:(5D01.fsa_assembly.RAST.CDS.696 or 5D01.fsa_assembly.RAST.CDS.2097 or 5D01.fsa_assembly.RAST.CDS.4152 or 5D01.fsa_assembly.RAST.CDS.371 or 5D01.fsa_assembly.RAST.CDS.732)
- H2O + Ala Gln <=> L Alanine + L Glutamine in the cytosol_0. RXN0 6976c, no gene assigned. PROTEIN_ASSOCIATION:(5D01.fsa_assembly.RAST.CDS.696 or 5D01.fsa_assembly.RAST.CDS.2097 or 5D01.fsa_assembly.RAST.CDS.4152 or 5D01.fsa_assembly.RAST.CDS.371 or 5D01.fsa_assembly.RAST.CDS.732)
- ATP + L Alanine + UDP MurNAc => H plus + ADP + Phosphate + UDP N acetylmuramoyl L alanine in the cytosol_0. UDP N acetylmuramate L alanine ligase ADP forming, no gene assigned. PROTEIN_ASSOCIATION:5D01.fsa_assembly.RAST.CDS.340
- H2O + 2 Acyl sn glycero 3 phosphoglycerol octadecanoyl <=> H plus + Glycerophosphoglycerol + ocdca in the cytosol_0. Lysophospholipase L2 2 acylglycerophosphoglycerol n C18 0, no gene assigned. PROTEIN_ASSOCIATION:5D01.fsa_assembly.RAST.CDS.1245
- H2O + NAD + Glyoxalate <=> 2 H plus + NADH + Oxalate in the cytosol_0. aldehyde dehydrogenase glyoxylate NAD, no gene assigned. PROTEIN_ASSOCIATION:(5D01.fsa_assembly.RAST.CDS.2025 or 5D01.fsa_assembly.RAST.CDS.3834 or 5D01.fsa_assembly.RAST.CDS.3745 or 5D01.fsa_assembly.RAST.CDS.1542 or 5D01.fsa_assembly.RAST.CDS.1658 or 5D01.fsa_assembly.RAST.CDS.589 or 5D01.fsa_assembly.RAST.CDS.1164 or 5D01.fsa_assembly.RAST.CDS.2296 or 5D01.fsa_assembly.RAST.CDS.15 or 5D01.fsa_assembly.RAST.CDS.4158)
- H2O + 1 Acyl sn glycero 3 phosphoglycerol tetradec 7 enoyl <=> H plus + Glycerophosphoglycerol + tetradecenoate in the cytosol_0. Lysophospholipase L1 2 acylglycerophosphoglycerol n C14 1 periplasm, no gene assigned. PROTEIN_ASSOCIATION:5D01.fsa_assembly.RAST.CDS.1245
- NADP + R 3 Hydroxydecanoyl acyl carrier protein <=> H plus + NADPH + 3 oxodecanoyl acp in the cytosol_0. 3R 3 Hydroxydecanoyl acyl carrier protein NADP plus oxidoreductase, no gene assigned. PROTEIN_ASSOCIATION:5D01.fsa_assembly.RAST.CDS.3118
- H plus + 1 tetradec 7 enoyl sn glycerol 3 phosphate + Tetradecenoyl ACP => ACP + 1 2 ditetradec 7 enoyl sn glycerol 3 phosphate in the cytosol_0. 1 tetradec 7 enoyl sn glycerol 3 phosphate O acyltransferase n C14 1, no gene assigned. PROTEIN_ASSOCIATION:5D01.fsa_assembly.RAST.CDS.1257
- ATP + ACP + Decanoate => PPi + H plus + AMP + Decanoyl ACP in the cytosol_0. acyl acyl carrier protein synthetase n C10 0, no gene assigned. PROTEIN_ASSOCIATION:(5D01.fsa_assembly.RAST.CDS.3119 or 5D01.fsa_assembly.RAST.CDS.3282)
- H plus + FAD + Glutaryl CoA => CO2 + FADH2 + Crotonyl CoA in the cytosol_0. Glutaryl CoA acceptor 2 3 oxidoreductase decarboxylating, no gene assigned. PROTEIN_ASSOCIATION:(5D01.fsa_assembly.RAST.CDS.198 or (5D01.fsa_assembly.RAST.CDS.3437 or 5D01.fsa_assembly.RAST.CDS.4168 or 5D01.fsa_assembly.RAST.CDS.3147 or 5D01.fsa_assembly.RAST.CDS.3310 or 5D01.fsa_assembly.RAST.CDS.4061 or 5D01.fsa_assembly.RAST.CDS.2623 or 5D01.fsa_assembly.RAST.CDS.2598 or 5D01.fsa_assembly.RAST.CDS.2136 or 5D01.fsa_assembly.RAST.CDS.1110))
- NAD + 3 Isopropylmalate <=> H plus + NADH + 2 isopropyl 3 oxosuccinate in the cytosol_0. 3 Isopropylmalate NAD plus oxidoreductase, no gene assigned. PROTEIN_ASSOCIATION:5D01.fsa_assembly.RAST.CDS.1620
- H plus + H2O + FAD + D Alanine <=> Pyruvate + NH3 + FADH2 in the cytosol_0. D Amino acid dehydrogenase, no gene assigned. PROTEIN_ASSOCIATION:5D01.fsa_assembly.RAST.CDS.3839
- Pyruvate + GTP => H plus + Phosphoenolpyruvate + GDP in the cytosol_0. GTP pyruvate 2 O phosphotransferase, no gene assigned. PROTEIN_ASSOCIATION:(5D01.fsa_assembly.RAST.CDS.2399 or 5D01.fsa_assembly.RAST.CDS.622 or 5D01.fsa_assembly.RAST.CDS.150)
- H2O + 2 hexadecanoyl sn glycerol 3 phosphate <=> 2 H plus + Glycerol 3 phosphate + Palmitate in the cytosol_0. Lysophospholipase L2 2 acylglycerophosphotidate n C16 0, no gene assigned. PROTEIN_ASSOCIATION:5D01.fsa_assembly.RAST.CDS.1245
- NAD + D Lactaldehyde <=> H plus + NADH + 2 Oxopropanal in the cytosol_0. Lactaldehyde NAD plus oxidoreductase, no gene assigned. PROTEIN_ASSOCIATION:(5D01.fsa_assembly.RAST.CDS.3366 or 5D01.fsa_assembly.RAST.CDS.3366)
- H plus + L Phenylalanine => CO2 + Phenethylamine in the cytosol_0. L phenylalanine carboxy lyase phenylethylamine forming, no gene assigned. PROTEIN_ASSOCIATION:(5D01.fsa_assembly.RAST.CDS.745 or 5D01.fsa_assembly.RAST.CDS.778)
- NAD + Glycerol 3 phosphate <=> H plus + NADH + Glycerone phosphate in the cytosol_0. sn Glycerol 3 phosphate NAD plus 2 oxidoreductase, no gene assigned. PROTEIN_ASSOCIATION:5D01.fsa_assembly.RAST.CDS.1790
- H2O + NAD + L Isoleucine <=> H plus + NADH + NH3 + 3MOP in the cytosol_0. L Isoleucine NAD plus oxidoreductasedeaminating, no gene assigned. PROTEIN_ASSOCIATION:5D01.fsa_assembly.RAST.CDS.757
- H plus + NADH + Dihydrobiopterin <=> NAD + Tetrahydrobiopterin in the cytosol_0. 5 6 7 8 tetrahydrobiopterin NAD plus oxidoreductase, no gene assigned. PROTEIN_ASSOCIATION:5D01.fsa_assembly.RAST.CDS.2834
- H plus + NADPH + Dihydrobiopterin <=> NADP + Tetrahydrobiopterin in the cytosol_0. 5 6 7 8 tetrahydrobiopterin NADP plus oxidoreductase, no gene assigned. PROTEIN_ASSOCIATION:5D01.fsa_assembly.RAST.CDS.2834
- H2O + 2 Acyl sn glycero 3 phosphoglycerol tetradecanoyl <=> H plus + Glycerophosphoglycerol + Myristic acid in the cytosol_0. Lysophospholipase L2 2 acylglycerophosphoglycerol n C14 0, no gene assigned. PROTEIN_ASSOCIATION:5D01.fsa_assembly.RAST.CDS.1245
- 2 H plus + Tetrahydrofolate + N Formyl GAR <=> H2O + 5 10 Methenyltetrahydrofolate + GAR in the cytosol_0. R04326, no gene assigned. PROTEIN_ASSOCIATION:5D01.fsa_assembly.RAST.CDS.2241
- NADP + 5 10 Methylenetetrahydrofolate <=> NADPH + 5 10 Methenyltetrahydrofolate in the cytosol_0. 5 10 methylenetetrahydrofolate NADP plus oxidoreductase, no gene assigned. PROTEIN_ASSOCIATION:(5D01.fsa_assembly.RAST.CDS.2792 or 5D01.fsa_assembly.RAST.CDS.2791)
- H2O + 5 10 Methenyltetrahydrofolate <=> H plus + 5 Formyltetrahydrofolate in the cytosol_0. S Aminomethyldihydrolipoylprotein 6S tetrahydrofolate aminomethyltransferase ammonia forming, no gene assigned. PROTEIN_ASSOCIATION:5D01.fsa_assembly.RAST.CDS.2606
- 2 H plus + Diisopentadecanoylphosphatidylserine => CO2 + Diisopentadecanoylphosphatidylethanolamine in the cytosol_0. isopentadecanoyl phosphatidylserine decarboxylase, no gene assigned. PROTEIN_ASSOCIATION:5D01.fsa_assembly.RAST.CDS.2087
- H plus + meso 2 6 Diaminopimelate => CO2 + L Lysine in the cytosol_0. meso 2 6 diaminoheptanedioate carboxy lyase L lysine forming, no gene assigned. PROTEIN_ASSOCIATION:5D01.fsa_assembly.RAST.CDS.1024
- H2O + NAD + L Leucine <=> H plus + NADH + NH3 + 4MOP in the cytosol_0. L leucine NAD plus oxidoreductase deaminating, no gene assigned. PROTEIN_ASSOCIATION:5D01.fsa_assembly.RAST.CDS.757
- 4 H plus + NAD + 3S 3 Hydroxyadipyl CoA <=> NADH + 3 Oxoadipyl CoA in the cytosol_0. S 3 hydroxyacyl CoA NAD plus oxidoreductase, no gene assigned. PROTEIN_ASSOCIATION:((5D01.fsa_assembly.RAST.CDS.2063 or 5D01.fsa_assembly.RAST.CDS.366 or 5D01.fsa_assembly.RAST.CDS.2620 or 5D01.fsa_assembly.RAST.CDS.4236 or 5D01.fsa_assembly.RAST.CDS.4169) and (5D01.fsa_assembly.RAST.CDS.2620 or 5D01.fsa_assembly.RAST.CDS.4169))
- H plus + NADH + 2E Octenoyl acp => NAD + Octanoyl ACP in the cytosol_0. Octanoyl acyl carrier protein malonyl CoA C acyltransferasedecarboxylating oxoacyl and enoyl reducing, no gene assigned. PROTEIN_ASSOCIATION:(5D01.fsa_assembly.RAST.CDS.1475 or 5D01.fsa_assembly.RAST.CDS.2169 or 5D01.fsa_assembly.RAST.CDS.2809)
- Malonyl acyl carrierprotein + Octanoyl ACP => CO2 + ACP + 3 oxodecanoyl acp in the cytosol_0. Octanoyl acyl carrier protein malonyl acyl carrier protein C acyltransferase decarboxylating, no gene assigned. PROTEIN_ASSOCIATION:(5D01.fsa_assembly.RAST.CDS.2810 or 5D01.fsa_assembly.RAST.CDS.3120)
- Malonyl acyl carrierprotein + Malonyl acp methyl ester <=> CO2 + ACP + 3 Ketoglutaryl ACP methyl ester in the cytosol_0. 3 oxo glutaryl acp methyl ester synthase, no gene assigned. PROTEIN_ASSOCIATION:(5D01.fsa_assembly.RAST.CDS.2810 or 5D01.fsa_assembly.RAST.CDS.3120)
- Octanoyl ACP + Gcv H <=> H plus + ACP + Octanoylated Gcv H in the cytosol_0. octanoyl GcvH transferase, no gene assigned. PROTEIN_ASSOCIATION:5D01.fsa_assembly.RAST.CDS.4124
- H2O + 1 Acyl sn glycero 3 phosphoethanolamine dodecanoyl <=> H plus + Glycerophosphoethanolamine + ddca in the cytosol_0. Lysophospholipase L1 2 acylglycerophosphoethanolamine n C12 0 periplasm, no gene assigned. PROTEIN_ASSOCIATION:5D01.fsa_assembly.RAST.CDS.1245
- H2O + NAD + L Lactaldehyde <=> 2 H plus + NADH + L Lactate in the cytosol_0. S lactaldehyde NAD plus oxidoreductase, no gene assigned. PROTEIN_ASSOCIATION:5D01.fsa_assembly.RAST.CDS.3782
- H plus + 1 octadec 11 enoyl sn glycerol 3 phosphate + Octadecenoyl ACP => ACP + 1 2 dioctadec 11 enoyl sn glycerol 3 phosphate in the cytosol_0. 1 octadec 7 enoyl sn glycerol 3 phosphate O acyltransferase n C18 1, no gene assigned. PROTEIN_ASSOCIATION:(5D01.fsa_assembly.RAST.CDS.1257 or (5D01.fsa_assembly.RAST.CDS.3293 or 5D01.fsa_assembly.RAST.CDS.3247))
- ATP + 1 2 Diacyl sn glycerol dioctadec 11 enoyl <=> ADP + 1 2 dioctadec 11 enoyl sn glycerol 3 phosphate in the cytosol_0. diacylglycerol kinase n C18 1, no gene assigned. PROTEIN_ASSOCIATION:5D01.fsa_assembly.RAST.CDS.1134
- CTP + 1 2 dioctadec 11 enoyl sn glycerol 3 phosphate => PPi + H plus + CDP 1 2 dioctadec 11 enoylglycerol in the cytosol_0. CDP diacylglycerol synthetase n C18 1, no gene assigned. PROTEIN_ASSOCIATION:5D01.fsa_assembly.RAST.CDS.3623
- H plus + NADH + 11 methyl trans dodec 2 enoyl ACP => NAD + 11 methyl dodecanoyl ACP in the cytosol_0. 11 methyl trans dodec 2 enoyl ACP NAD plus oxidoreductase A specific, no gene assigned. PROTEIN_ASSOCIATION:(5D01.fsa_assembly.RAST.CDS.2809 or 5D01.fsa_assembly.RAST.CDS.1475 or 5D01.fsa_assembly.RAST.CDS.2169)
- H plus + Fumarate + Acetoacetate <=> H2O + Fumarylacetoacetate in the cytosol_0. 4 fumarylacetoacetate fumarylhydrolase, no gene assigned. PROTEIN_ASSOCIATION:(5D01.fsa_assembly.RAST.CDS.774 or 5D01.fsa_assembly.RAST.CDS.841)
- H plus + 2 6 7 Dimethyl 8 1 D ribityllumazine => Riboflavin + 4 1 D Ribitylamino 5 aminouracil in the cytosol_0. 6 7 Dimethyl 8 1 D ribityllumazine 6 7 dimethyl 8 1 D ribityllumazine 2 3 butanediyltransferase, no gene assigned. PROTEIN_ASSOCIATION:5D01.fsa_assembly.RAST.CDS.1221
- 3 4 dihydroxy 2 butanone4 phosphate + 4 1 D Ribitylamino 5 aminouracil => H plus + Phosphate + 2 H2O + 6 7 Dimethyl 8 1 D ribityllumazine in the cytosol_0. 5 amino 6 D ribitylaminouracil butanedionetransferase, no gene assigned. PROTEIN_ASSOCIATION:5D01.fsa_assembly.RAST.CDS.1224
- 2 H plus + phosphatidylserine dihexadecanoyl => CO2 + phosphatidylethanolamine dihexadecanoyl in the cytosol_0. Phosphatidylserine decarboxylase n C16 0, no gene assigned. PROTEIN_ASSOCIATION:5D01.fsa_assembly.RAST.CDS.2087
- NADP + GDP L fucose <=> H plus + NADPH + GDP 4 dehydro D rhamnose in the cytosol_0. GDP L fucose NADP plus 4 oxidoreductase 3 5 epimerizing, no gene assigned. PROTEIN_ASSOCIATION:5D01.fsa_assembly.RAST.CDS.2018
- H plus + H2O + 5 Methylcytosine => NH3 + Thymine in the cytosol_0. 5 Methylcytosine aminohydrolase, no gene assigned. PROTEIN_ASSOCIATION:5D01.fsa_assembly.RAST.CDS.2079
- Phosphate + Thymidine <=> Thymine + deoxyribose 1 phosphate in the cytosol_0. thymidine phosphate deoxy alpha D ribosyltransferase, no gene assigned. PROTEIN_ASSOCIATION:5D01.fsa_assembly.RAST.CDS.2611
- deoxyribose 1 phosphate <=> deoxyribose 5 phosphate in the cytosol_0. 2 deoxy D ribose 1 phosphate 1 5 phosphomutase, no gene assigned. PROTEIN_ASSOCIATION:5D01.fsa_assembly.RAST.CDS.2612
- deoxyribose 5 phosphate <=> Acetaldehyde + Glyceraldehyde3 phosphate in the cytosol_0. 2 deoxy D ribose 5 phosphate acetaldehyde lyase D glyceraldehyde 3 phosphate forming, no gene assigned. PROTEIN_ASSOCIATION:5D01.fsa_assembly.RAST.CDS.588
- H2O + NAD + Acetaldehyde => 2 H plus + NADH + Acetate in the cytosol_0. Acetaldehyde NAD plus oxidoreductase, no gene assigned. PROTEIN_ASSOCIATION:(5D01.fsa_assembly.RAST.CDS.2296 or 5D01.fsa_assembly.RAST.CDS.4158 or 5D01.fsa_assembly.RAST.CDS.15 or 5D01.fsa_assembly.RAST.CDS.3834 or 5D01.fsa_assembly.RAST.CDS.3745 or 5D01.fsa_assembly.RAST.CDS.2025 or 5D01.fsa_assembly.RAST.CDS.1164 or 5D01.fsa_assembly.RAST.CDS.589 or 5D01.fsa_assembly.RAST.CDS.1658 or 5D01.fsa_assembly.RAST.CDS.1542)
- ATP + CoA + Acetate => PPi + H plus + Acetyl CoA + AMP in the cytosol_0. Acetate CoA ligase AMP forming, no gene assigned. PROTEIN_ASSOCIATION:(5D01.fsa_assembly.RAST.CDS.1374 or 5D01.fsa_assembly.RAST.CDS.4179 or 5D01.fsa_assembly.RAST.CDS.2608 or 5D01.fsa_assembly.RAST.CDS.3700 or 5D01.fsa_assembly.RAST.CDS.2135)
- Phosphate + Acetyl CoA => CoA + Acetylphosphate in the cytosol_0. acetyl CoA phosphate acetyltransferase, no gene assigned. PROTEIN_ASSOCIATION:(5D01.fsa_assembly.RAST.CDS.1474 or 5D01.fsa_assembly.RAST.CDS.3720 or 5D01.fsa_assembly.RAST.CDS.4187)
- ADP + Acetylphosphate => ATP + Acetate in the cytosol_0. ATP acetate phosphotransferase, no gene assigned. PROTEIN_ASSOCIATION:5D01.fsa_assembly.RAST.CDS.4188
- 3 Hydroxy 3 4 methylpent 3 en 1 ylglutaryl CoA <=> Acetate + 7 Methyl 3 oxo 6 octenoyl CoA in the cytosol_0. 3 hydroxy 3 4 methylpent 3 en 1 ylglutaryl CoA acetate lyase 7 methyl 3 oxooct 6 enoyl CoA forming, no gene assigned. PROTEIN_ASSOCIATION:5D01.fsa_assembly.RAST.CDS.3506
- H2O + UDP 3 O beta hydroxymyristoyl N acetylglucosamine <=> Acetate + UDP 3 O beta hydroxymyristoyl D glucosamine in the cytosol_0. UDP 3 O 3R 3 hydroxymyristoyl N acetylglucosamine amidohydrolase, no gene assigned. PROTEIN_ASSOCIATION:5D01.fsa_assembly.RAST.CDS.349
- HMA + UDP 3 O beta hydroxymyristoyl D glucosamine => ACP + UDP 2 3 bis3 hydroxytetradecanoylglucosamine in the cytosol_0. 3R 3 hydroxymyristoyl acyl carrier protein UDP 3 O 3R 3 hydroxymyristoyl alpha D glucosamine N acetyltransferase, no gene assigned. PROTEIN_ASSOCIATION:5D01.fsa_assembly.RAST.CDS.3283
- UDP 2 3 bis3 hydroxytetradecanoylglucosamine + Lipid X <=> UDP + Lipid A disaccharide in the cytosol_0. UDP 2 3 bis3 hydroxytetradecanoylglucosamine 2 3 bis 3 hydroxytetradecanoyl alpha D glucosaminyl 1 phosphate 2 3 bis3 hydroxytetradecanoyl glucosaminyltransferase, no gene assigned. PROTEIN_ASSOCIATION:5D01.fsa_assembly.RAST.CDS.3632
- ATP + Lipid A disaccharide => H plus + ADP + Lipid IVA in the cytosol_0. ATP 2 3 2 3 tetrakis3 hydroxytetradecanoyl D glucosaminyl beta D 1 6 glucosaminyl alpha phosphate 4 O phosphotransferase, no gene assigned. PROTEIN_ASSOCIATION:5D01.fsa_assembly.RAST.CDS.1714
- H2O + 2 Acyl sn glycero 3 phosphoglycerol octadec 11 enoyl <=> H plus + octadecenoate + Glycerophosphoglycerol in the cytosol_0. Lysophospholipase L2 2 acylglycerophosphoglycerol n C18 1, no gene assigned. PROTEIN_ASSOCIATION:5D01.fsa_assembly.RAST.CDS.1245
- H plus + H2O + 2 5 Diamino 6 5 phosphoribosylamino 4 pyrimidineone => NH3 + 5 Amino 6 5 phosphoribosylaminouracil in the cytosol_0. 2 5 Diamino 6 hydroxy 4 5 phosphoribosylamino pyrimidine 2 aminohydrolase, no gene assigned. PROTEIN_ASSOCIATION:5D01.fsa_assembly.RAST.CDS.1217
- NADP + 5 Amino 6 5 phosphoribitylaminouracil <=> H plus + NADPH + 5 Amino 6 5 phosphoribosylaminouracil in the cytosol_0. 5 amino 6 5 phosphoribitylaminouracil NADP plus 1 oxidoreductase, no gene assigned. PROTEIN_ASSOCIATION:5D01.fsa_assembly.RAST.CDS.1217
- H plus + ATP + 4 Amino 5 phosphomethyl 2 methylpyrimidine => ADP + 4 Amino 2 methyl 5 diphosphomethylpyrimidine in the cytosol_0. ATP 4 amino 2 methyl 5 phosphomethylpyrimidine phosphotransferase, no gene assigned. PROTEIN_ASSOCIATION:5D01.fsa_assembly.RAST.CDS.929
- 4 Methyl 5 2 phosphoethyl thiazole + 4 Amino 2 methyl 5 diphosphomethylpyrimidine => PPi + Thiamine phosphate in the cytosol_0. 2 methyl 4 amino 5 hydroxymethylpyrimidine diphosphate 4 methyl 5 2 phosphoethyl thiazole 2 methyl 4 aminopyridine 5 methenyltransferase, no gene assigned. PROTEIN_ASSOCIATION:(5D01.fsa_assembly.RAST.CDS.927 or 5D01.fsa_assembly.RAST.CDS.1403)
- 2 H plus + 4 Amino 2 methyl 5 diphosphomethylpyrimidine + 2 2R 5Z 2 Carboxy 4 methylthiazol 52H ylideneethyl phosphate => PPi + CO2 + Thiamine phosphate in the cytosol_0. thiamin phosphate synthase, no gene assigned. PROTEIN_ASSOCIATION:5D01.fsa_assembly.RAST.CDS.927
- 2 H plus + 4 Amino 2 methyl 5 diphosphomethylpyrimidine + 2 2 Carboxy 4 methylthiazol 5 ylethyl phosphate => PPi + CO2 + Thiamine phosphate in the cytosol_0. thiamine phosphate diphosphorylase, no gene assigned. PROTEIN_ASSOCIATION:(5D01.fsa_assembly.RAST.CDS.927 or 5D01.fsa_assembly.RAST.CDS.1403)
- H2O + 1 Acyl sn glycero 3 phosphoglycerol hexadecanoyl <=> H plus + Glycerophosphoglycerol + Palmitate in the cytosol_0. Lysophospholipase L1 2 acylglycerophosphoglycerol n C16 0 periplasm, no gene assigned. PROTEIN_ASSOCIATION:5D01.fsa_assembly.RAST.CDS.1245
- H2O + NAD + L Alanine <=> H plus + Pyruvate + NADH + NH3 in the cytosol_0. L Alanine NAD plus oxidoreductase deaminating, no gene assigned. PROTEIN_ASSOCIATION:5D01.fsa_assembly.RAST.CDS.641
- 3 Oxo 2 methylpropanoate + L Alanine <=> Pyruvate + L 3 Amino isobutyrate in the cytosol_0. L Alanine 3 oxopropanoate aminotransferase, no gene assigned. PROTEIN_ASSOCIATION:(5D01.fsa_assembly.RAST.CDS.2970 or 5D01.fsa_assembly.RAST.CDS.1543)
- 4 Hydroxy 2 oxoglutarate <=> Pyruvate + Glyoxalate in the cytosol_0. 4 hydroxy 2 oxoglutarate glyoxylate lyase pyruvate forming, no gene assigned. PROTEIN_ASSOCIATION:((5D01.fsa_assembly.RAST.CDS.3727 or 5D01.fsa_assembly.RAST.CDS.3805) and (5D01.fsa_assembly.RAST.CDS.3805 or 5D01.fsa_assembly.RAST.CDS.3727))
- H plus + Pyruvate + Glyceraldehyde3 phosphate => CO2 + 1 deoxy D xylulose5 phosphate in the cytosol_0. 1 Deoxy D xylulose 5 phosphate pyruvate lyase carboxylating, no gene assigned. PROTEIN_ASSOCIATION:5D01.fsa_assembly.RAST.CDS.2002
- 1 deoxy D xylulose5 phosphate + 3 Amino 2 oxopropyl phosphate => H plus + Phosphate + 2 H2O + Pyridoxine phosphate in the cytosol_0. pyridoxine 5 phosphate synthase, no gene assigned. PROTEIN_ASSOCIATION:5D01.fsa_assembly.RAST.CDS.1561
- NAD + Ureidoglycolate <=> H plus + NADH + Oxalurate in the cytosol_0. S Ureidoglycolate NAD plus oxidoreductase, no gene assigned. PROTEIN_ASSOCIATION:5D01.fsa_assembly.RAST.CDS.3786
- NAD + Carnitine <=> H plus + NADH + 3 Dehydrocarnitine in the cytosol_0. Carnitine NAD plus 3 oxidoreductase, no gene assigned. PROTEIN_ASSOCIATION:5D01.fsa_assembly.RAST.CDS.2533
- H plus + H2O + CTP => NH3 + UTP in the cytosol_0. CTP aminohydrolase, no gene assigned. PROTEIN_ASSOCIATION:5D01.fsa_assembly.RAST.CDS.2518
- UTP + Glucose 1 phosphate => PPi + UDP glucose in the cytosol_0. UTP alpha D glucose 1 phosphate uridylyltransferase, no gene assigned. PROTEIN_ASSOCIATION:(5D01.fsa_assembly.RAST.CDS.1905 or 5D01.fsa_assembly.RAST.CDS.1640)
- UDP glucose <=> UDP galactose in the cytosol_0. UDP glucose 4 epimerase, no gene assigned. PROTEIN_ASSOCIATION:(5D01.fsa_assembly.RAST.CDS.2374 or 5D01.fsa_assembly.RAST.CDS.4225 or 5D01.fsa_assembly.RAST.CDS.1906 or 5D01.fsa_assembly.RAST.CDS.3734)
- UDP glucose + glucosyl inner core oligosaccharide lipid A => UDP + galactosyl glucosyl inner core oligosaccharide lipid A in the cytosol_0. galactosyltransferase I LPS core synthesis, no gene assigned. PROTEIN_ASSOCIATION:Unknown
- UDP glucose + galactosyl glucosyl inner core oligosaccharide lipid A => UDP + glucosyl galactosyl glucosyl inner core oligosaccharide lipid A in the cytosol_0. glucosyltransferase II LPS core synthesis, no gene assigned. PROTEIN_ASSOCIATION:Unknown
- UDP glucose + glucosyl galactosyl glucosyl inner core oligosaccharide lipid A => UDP + glucosyl glucosyl galactosyl glucosyl inner core oligosaccharide lipid A in the cytosol_0. glucosyltransferase III LPS core synthesis, no gene assigned. PROTEIN_ASSOCIATION:Unknown
- ADP L glycero D manno heptose + glucosyl glucosyl galactosyl glucosyl inner core oligosaccharide lipid A => ADP + core oligosaccharide lipid A in the cytosol_0. heptosyltransferase IV LPS core synthesis, no gene assigned. PROTEIN_ASSOCIATION:Unknown
- UDP glucose + inner core oligosaccharide lipid A => 4 H plus + UDP + glucosyl inner core oligosaccharide lipid A in the cytosol_0. glucosyltransferase I LPS core synthesis, no gene assigned. PROTEIN_ASSOCIATION:Unknown
- H plus + L Tyrosine => CO2 + Tyramine in the cytosol_0. L tyrosine carboxy lyase tyramine forming, no gene assigned. PROTEIN_ASSOCIATION:(5D01.fsa_assembly.RAST.CDS.745 or 5D01.fsa_assembly.RAST.CDS.778)
- Phosphate + N Ribosylnicotinamide <=> H plus + Ribose 1 phosphate + Nicotinamide in the cytosol_0. N Ribosylnicotinamide orthophosphate ribosyltransferase, no gene assigned. PROTEIN_ASSOCIATION:5D01.fsa_assembly.RAST.CDS.1062
- 2 H plus + H2O + Urea => CO2 + 2 NH3 in the cytosol_0. Urea amidohydrolase, no gene assigned. PROTEIN_ASSOCIATION:((5D01.fsa_assembly.RAST.CDS.1648 and 5D01.fsa_assembly.RAST.CDS.1651 and 5D01.fsa_assembly.RAST.CDS.1650) or (5D01.fsa_assembly.RAST.CDS.1654 and 5D01.fsa_assembly.RAST.CDS.1652 and 5D01.fsa_assembly.RAST.CDS.1647 and 5D01.fsa_assembly.RAST.CDS.1653))
- H plus + ATP + Cobinamide => Triphosphate + Adenosyl cobinamide in the cytosol_0. ATP cobinamide Cobeta adenosyltransferase, no gene assigned. PROTEIN_ASSOCIATION:(5D01.fsa_assembly.RAST.CDS.2434 or 5D01.fsa_assembly.RAST.CDS.1459)
- AMP + Triphosphate <=> PPi + ADP in the cytosol_0. adenylate kinase Inorganic triphosphate, no gene assigned. PROTEIN_ASSOCIATION:(5D01.fsa_assembly.RAST.CDS.4180 or 5D01.fsa_assembly.RAST.CDS.870)
- PPi + H plus + ATP <=> ADP + Triphosphate in the cytosol_0. polyphosphate kinase, no gene assigned. PROTEIN_ASSOCIATION:5D01.fsa_assembly.RAST.CDS.244
- 2 ATP + Reduced Flavoproteins + 2 CbiII <=> 3 H plus + 2 Triphosphate + 2 Adenosyl cobinamide + Oxidized Flavoproteins in the cytosol_0. rxn42230, no gene assigned. PROTEIN_ASSOCIATION:(5D01.fsa_assembly.RAST.CDS.2434 or 5D01.fsa_assembly.RAST.CDS.1459)
- 2 H plus + O2 + CoproporphyrinogenIII => 2 H2O + 2 CO2 + ProtoporphyrinogenIX in the cytosol_0. Coproporphyrinogen oxygen oxidoreductasedecarboxylating, no gene assigned. PROTEIN_ASSOCIATION:5D01.fsa_assembly.RAST.CDS.848
- H2O + 2 Acyl sn glycero 3 phosphoglycerol hexadecanoyl <=> H plus + Glycerophosphoglycerol + Palmitate in the cytosol_0. Lysophospholipase L2 2 acylglycerophosphoglycerol n C16 0, no gene assigned. PROTEIN_ASSOCIATION:5D01.fsa_assembly.RAST.CDS.1245
- H plus + ADP + deoxyribose 5 phosphate <=> ATP + Thyminose in the cytosol_0. R02750, no gene assigned. PROTEIN_ASSOCIATION:5D01.fsa_assembly.RAST.CDS.1841
- Adenosylcobinamide GDP + alpha Ribazole <=> H plus + GMP + Calomide in the cytosol_0. R05223, no gene assigned. PROTEIN_ASSOCIATION:5D01.fsa_assembly.RAST.CDS.1252
- H plus + 4 Imidazolone 5 propanoate <=> H2O + Urocanate in the cytosol_0. 4 5 Dihydro 4 oxo 5 imidazolepropanoate hydro lyase, no gene assigned. PROTEIN_ASSOCIATION:(5D01.fsa_assembly.RAST.CDS.2866 or 5D01.fsa_assembly.RAST.CDS.4013 or 5D01.fsa_assembly.RAST.CDS.3861)
- H2O + 1 Acyl sn glycero 3 phosphoethanolamine hexadecanoyl <=> H plus + Glycerophosphoethanolamine + Palmitate in the cytosol_0. Lysophospholipase L1 2 acylglycerophosphoethanolamine n C16 0 periplasm, no gene assigned. PROTEIN_ASSOCIATION:5D01.fsa_assembly.RAST.CDS.1245
- H plus + NADH + 10 methyl trans dodec 2 enoyl ACP => NAD + 10 methyl dodecanoyl ACP in the cytosol_0. 10 methyl trans dodec 2 enoyl ACP NAD plus oxidoreductase A specific, no gene assigned. PROTEIN_ASSOCIATION:(5D01.fsa_assembly.RAST.CDS.1475 or 5D01.fsa_assembly.RAST.CDS.2169 or 5D01.fsa_assembly.RAST.CDS.2809)
- H plus + Glycine + Lipoylprotein => CO2 + S Aminomethyldihydrolipoylprotein in the cytosol_0. glycine lipoylprotein oxidoreductase decarboxylating and acceptor aminomethylating, no gene assigned. PROTEIN_ASSOCIATION:5D01.fsa_assembly.RAST.CDS.4066
- Tetrahydrofolate + S Aminomethyldihydrolipoylprotein => NH3 + 5 10 Methylenetetrahydrofolate + Dihydrolipolprotein in the cytosol_0. S aminomethyldihydrolipoylprotein 6S tetrahydrofolate aminomethyltransferase ammonia forming, no gene assigned. PROTEIN_ASSOCIATION:(5D01.fsa_assembly.RAST.CDS.4065 and 5D01.fsa_assembly.RAST.CDS.4064)
- Glycine + H2O + 5 10 Methylenetetrahydrofolate <=> L Serine + Tetrahydrofolate in the cytosol_0. 5 10 Methylenetetrahydrofolate glycine hydroxymethyltransferase, no gene assigned. PROTEIN_ASSOCIATION:5D01.fsa_assembly.RAST.CDS.2606
- Acetyl CoA + L Serine => CoA + O Acetyl L serine in the cytosol_0. acetyl CoA L serine O acetyltransferase, no gene assigned. PROTEIN_ASSOCIATION:5D01.fsa_assembly.RAST.CDS.3141
- O Acetyl L serine + H2S2O3 + trdrd => H plus + L Cysteine + Acetate + Sulfite + trdox in the cytosol_0. O3 acetyl L serine thiosulfate 2 amino 2 carboxyethyltransferase reducing L cysteine forming, no gene assigned. PROTEIN_ASSOCIATION:5D01.fsa_assembly.RAST.CDS.2907
- 2 H plus + Diisotetradecanoylphosphatidylserine => CO2 + Diisotetradecanoylphosphatidylethanolamine in the cytosol_0. isotetradecanoyl phosphatidylserine decarboxylase, no gene assigned. PROTEIN_ASSOCIATION:5D01.fsa_assembly.RAST.CDS.2087
- H plus + 2 isopropyl 3 oxosuccinate => CO2 + 4MOP in the cytosol_0. R01652, no gene assigned. PROTEIN_ASSOCIATION:Unknown
- SAICAR <=> H plus + Fumarate + AICAR in the cytosol_0. 1 5 Phosphoribosyl 5 amino 4 N succinocarboxamide imidazole AMP lyase, no gene assigned. PROTEIN_ASSOCIATION:5D01.fsa_assembly.RAST.CDS.2317
- 2 H plus + 1 octadecanoyl sn glycerol 3 phosphate + Octadecanoyl ACP => ACP + 1 2 dioctadecanoyl sn glycerol 3 phosphate in the cytosol_0. 1 octadecanoyl sn glycerol 3 phosphate O acyltransferase n C18 0, no gene assigned. PROTEIN_ASSOCIATION:5D01.fsa_assembly.RAST.CDS.1257
- H2O + 1 Acyl sn glycero 3 phosphoglycerol dodecanoyl <=> H plus + ddca + Glycerophosphoglycerol in the cytosol_0. Lysophospholipase L1 2 acylglycerophosphoglycerol n C12 0 periplasm, no gene assigned. PROTEIN_ASSOCIATION:5D01.fsa_assembly.RAST.CDS.1245